Glycerolipid metabolism in an organism or community that the file does not name
Subsystem of iPN730_U (itsamit/Lachancea-kluyveri), a genome-scale metabolic model of an organism or community that the file does not name. It holds 3 reactions and 5 genes.
The model file names no subsystems; reactions are grouped by the subsystem or pathway that their identifiers have in BiGG, VMH, KEGG or MetaCyc, so a group may be only a fragment of its pathway.

1. Triacylglycerol lipase yeast specific
   0.01 Triglyceride + H2O → 0.09 octadecadienoate n C182 + 0.1 Myristic_acid + 0.17 hexadecenoate + 0.05 ocdca + 0.01 1 2 Diacylglycerol yeast specific + 0.24 octadecenoate + 0.02 Decanoate + 0.27 Palmitate + 0.06 ddca + H plus  (cytosol)
   Genes: G_PCCGCIGL_06779 [PCCGCIGL_06779] or G_PCCGCIGL_01785 [PCCGCIGL_01785]

2. alcohol dehydrogenase glycerol NADP, EC 1.1.1.2, 1.1.1.21, 1.1.1.372
   NADPH + D_Glyceraldehyde + H plus → Glycerol + NADP  (cytosol)
   Genes: G_PCCGCIGL_05604 [PCCGCIGL_05604] or G_PCCGCIGL_05642 [PCCGCIGL_05642]

3. glycerol 3 phosphatase, EC 3.1.3.21
   Glycerol 3 phosphate + H2O → Phosphate + Glycerol  (cytosol)
   Genes: G_PCCGCIGL_04971 [PCCGCIGL_04971]

Genes: G_PCCGCIGL_06779, G_PCCGCIGL_01785, G_PCCGCIGL_04971, G_PCCGCIGL_05604, G_PCCGCIGL_05642